No description (dengxiao01/model_contorl): Nucleotide Salvage Pathway
Organism: Methanothermobacter thermautotrophicus str. Delta H
12 reactions and 12 genes.
The model file names no subsystems; reactions are grouped by the subsystem or pathway that their identifiers have in BiGG, VMH, KEGG or MetaCyc, so a group may be only a fragment of its pathway.

1. mnxr145269, EC 2.4.2.8
   IMP + diphosphate <-> 5-phospho-alpha-D-ribose 1-diphosphate + hypoxanthine  (generic compartment 1)
   Genes: hpt;MTH_1320
   Rhea 17973, 17974; KEGG R01132; MetaNetX MNXR145269

2. mnxr188980, EC 2.4.2.10, 2.4.2.9
   5-phospho-alpha-D-ribose 1-diphosphate + uracil <-> UMP + diphosphate  (generic compartment 1)
   Genes: upp;MTH_1114
   Rhea 13017, 13018; KEGG R00966; MetaNetX MNXR188980

3. mnxr188974, EC 2.7.4.14, 2.7.4.22, 2.7.4.25, 2.7.4.4, 2.7.4.8
   UDP + ADP <-> UMP + ATP  (generic compartment 1)
   Genes: pyrH;MTH_879
   Rhea 24400, 24401; KEGG R00158; MetaNetX MNXR188974

4. mnxr152871, EC 3.5.4.2
   adenine + H(+) + H2O <-> NH4(+) + hypoxanthine  (generic compartment 1)
   Genes: ade;MTH_866
   Rhea 23688, 23689; KEGG R01244; MetaNetX MNXR152871

5. mnxr190575, EC 3.5.4.4
   inosine + NH4(+) <-> adenosine + H(+) + H2O  (generic compartment 1)
   Genes: dadD;MTH_1505
   Rhea 24408, 24409; KEGG R01560; MetaNetX MNXR190575

6. mnxr188535, EC 3.6.1.-, 3.6.1.15, 3.6.1.73
   XTP + H2O <-> H(+) + XDP + phosphate  (generic compartment 1)
   Genes: yjjX
   Rhea 28406, 28407; KEGG R12589; MetaNetX MNXR188535

7. mnxr188537, EC 2.3.1.193, 2.7.7.4, 3.1.3.2, 3.6.1.15, 3.6.1.3, 3.6.1.5, 3.6.4.13, 3.6.5.1, 3.6.5.2, 3.6.5.3, 3.6.5.4, 3.6.5.5, 3.6.5.6, 3.6.5.n1
   GDP + H(+) + phosphate <-> GTP + H2O  (generic compartment 1)
   Genes: eif2g;MTH_261
   Rhea 19669, 19670; KEGG R00335; MetaNetX MNXR188537

8. mnxr190870, EC 2.7.4.14, 2.7.4.25
   CDP + ADP <-> CMP + ATP  (generic compartment 1)
   Genes: cmk;MTH_30
   Rhea 11600, 11601; KEGG R00512; MetaNetX MNXR190870

9. mnxr95450, EC 2.7.4.10, 2.7.4.3, 2.7.4.4, 2.7.4.8
   ATP + AMP <-> 2 ADP  (generic compartment 1)
   Genes: MTH_RS07755 or adkA;adk;MTH_27
   Rhea 12973, 12974; KEGG R00127; MetaNetX MNXR95450

10. mnxr97053, EC 2.7.4.13, 2.7.4.14, 2.7.4.25
   dCMP + ATP <-> ADP + dCDP  (generic compartment 1)
   Genes: cmk;MTH_30
   Rhea 25094, 25095; KEGG R01665; MetaNetX MNXR97053

11. mnxr97804, EC 2.7.4.12, 2.7.4.13, 2.7.4.9
   dTDP + ADP <-> dTMP + ATP  (generic compartment 1)
   Genes: tmk;MTH_1765
   Rhea 13517, 13518; KEGG R02094; MetaNetX MNXR97804

12. mnxr97822, EC 3.6.1.-, 3.6.1.19, 3.6.1.23, 3.6.1.8, 3.6.1.9
   diphosphate + H(+) + dUMP <-> dUTP + H2O  (generic compartment 1)
   Genes: dut;MTH_1605
   Rhea 10248, 10249; KEGG R02100; MetaNetX MNXR97822

Genes: hpt;MTH_1320, ade;MTH_866, yjjX, eif2g;MTH_261, pyrH;MTH_879, upp;MTH_1114, dadD;MTH_1505, cmk;MTH_30, MTH_RS07755, adkA;adk;MTH_27, tmk;MTH_1765, dut;MTH_1605